AGORA2 Vibrio fluvialis I21563: Glycolysis/gluconeogenesis
Organism: Vibrio fluvialis I21563
35 reactions and 41 genes.

- Water + Salicin 6-phosphate → 2-(Hydroxymethyl)phenol + D-Glucose 6-phosphate in the cytosol. 6-phospho-beta-glucosidase (EC 3.2.1.86), encoded by g.210315.CDS.889.
- D-Glucose 6-phosphate ⇌ beta-D-glucose 6-phosphate in the cytosol. alpha-D-Glucose 6-phosphate ketol-isomerase (EC 5.3.1.9), encoded by g.210315.CDS.4047.
- beta-D-glucose 6-phosphate ⇌ D-Fructose 6-phosphate in the cytosol. beta-D-Glucose 6-phosphate ketol-isomerase (EC 5.3.1.9), encoded by g.210315.CDS.4047.
- ATP + D-Fructose 6-phosphate → ADP + D-Fructose 1,6-bisphosphate + proton in the cytosol. Phosphofructokinase (EC 2.7.1.11), encoded by g.210315.CDS.679.
- D-Fructose 1,6-bisphosphate ⇌ Dihydroxyacetone phosphate + Glyceraldehyde 3-phosphate in the cytosol. Fructose-Bisphosphate Aldolase (EC 4.1.2.13), encoded by g.210315.CDS.62.
- Dihydroxyacetone phosphate ⇌ Glyceraldehyde 3-phosphate in the cytosol. Triose-Phosphate Isomerase (EC 5.3.1.1), encoded by g.210315.CDS.563.
- Glyceraldehyde 3-phosphate + Nicotinamide adenine dinucleotide + hydrogenphosphate ⇌ 3-Phospho-D-glyceroyl phosphate + proton + Nicotinamide adenine dinucleotide - reduced in the cytosol. Glyceraldehyde-3-Phosphate Dehydrogenase (EC 1.2.1.12, 1.2.1.59), encoded by g.210315.CDS.3002 or g.210315.CDS.2237.
- 3-Phospho-D-glyceroyl phosphate + Water → 3-Phospho-D-glycerate + proton + hydrogenphosphate in the cytosol. Acylphosphatase (EC 3.6.1.7), encoded by g.210315.CDS.3096.
- 3-Phospho-D-glycerate + ATP ⇌ 3-Phospho-D-glyceroyl phosphate + ADP in the cytosol. Phosphoglycerate Kinase (EC 2.7.2.3), encoded by g.210315.CDS.162.
- 3-Phospho-D-glyceroyl phosphate ⇌ 2,3-bisphosphonato-D-glycerate(5-) + proton in the cytosol. Diphosphoglyceromutase (EC 5.4.2.4), encoded by g.210315.CDS.380 or g.210315.CDS.243.
- Glyceraldehyde 3-phosphate + Nicotinamide adenine dinucleotide phosphate + hydrogenphosphate ⇌ 3-Phospho-D-glyceroyl phosphate + proton + Nicotinamide adenine dinucleotide phosphate - reduced in the cytosol. D-Glyceraldehyde-3-phosphate:NADP+ oxidoreductase(phosphorylating) (EC 1.2.1.13, 1.2.1.59), encoded by g.210315.CDS.678.
- D-Glycerate 2-phosphate ⇌ 3-Phospho-D-glycerate in the cytosol. Phosphoglycerate Mutase (EC 5.4.2.1, 5.4.2.11, 5.4.2.12), encoded by g.210315.CDS.3030.
- D-Fructose 1,6-bisphosphate + Water → D-Fructose 6-phosphate + hydrogenphosphate in the cytosol. Fructose-Bisphosphatase (EC 3.1.3.11), encoded by ((g.210315.CDS.732)) or ((g.210315.CDS.767)) or ((g.210315.CDS.548)).
- D-Glucose 6-phosphate ⇌ D-Fructose 6-phosphate in the cytosol. Glucose-6-Phosphate Isomerase (EC 5.3.1.9), encoded by g.210315.CDS.4047.
- beta D-Glucose 1-phosphate ⇌ beta-D-glucose 6-phosphate in the cytosol. phosphoglucomutase (EC 5.4.2.2), encoded by ((g.210315.CDS.3677)) or ((g.210315.CDS.3677)).
- D-Glucose 1-phosphate ⇌ D-Glucose 6-phosphate in the cytosol. Phosphoglucomutase (EC 5.4.2.2, 5.4.2.5, 5.4.2.8), encoded by ((g.210315.CDS.1748)) or ((g.210315.CDS.3677)).
- Water + Salicin 6-phosphate → 2-(Hydroxymethyl)phenol + beta-D-glucose 6-phosphate in the cytosol. Salicin 6 phosphate glucohydrolase (EC 3.2.1.86), encoded by ((g.210315.CDS.889)) or ((g.210315.CDS.889)).
- Arbutin 6-phosphate + Water → D-Glucose 6-phosphate + Hydroquinone in the cytosol. Arbutin 6-phosphate glucohydrolase (EC 3.2.1.86), encoded by g.210315.CDS.889.
- Arbutin 6-phosphate + Water → beta-D-glucose 6-phosphate + Hydroquinone in the cytosol. Arbutin 6-phosphate glucohydrolase (EC 3.2.1.86), encoded by ((g.210315.CDS.889)) or ((g.210315.CDS.889)).
- Ethanol + Nicotinamide adenine dinucleotide ⇌ Acetaldehyde + proton + Nicotinamide adenine dinucleotide - reduced in the cytosol. alcohol dehydrogenase (ethanol) (EC 1.1.1.1, 1.1.1.71), encoded by ((g.210315.CDS.972 or g.210315.CDS.3316 or g.210315.CDS.2446 or g.210315.CDS.2617)) or ((g.210315.CDS.2617 or g.210315.CDS.2446 or g.210315.CDS.972 or g.210315.CDS.3316)).
- Acetaldehyde + Water + Nicotinamide adenine dinucleotide → Acetate + 2 proton + Nicotinamide adenine dinucleotide - reduced in the cytosol. Aldehyde Dehydrogenase (Acetaldehyde, NAD) (EC 1.2.1.3, 1.2.1.5), encoded by g.210315.CDS.3708 or g.210315.CDS.3827.
- Acetate + ATP + Coenzyme A → Acetyl-CoA + AMP + Diphosphate in the cytosol. Acetyl Coenzyme A Synthetase (EC 6.2.1.1), encoded by g.210315.CDS.2370.
- S-Acetyldihydrolipoamide + Coenzyme A ⇌ Acetyl-CoA + dihydrolipoamide in the cytosol. pyruvate dehydrogenase (dihydrolipoamide) reversible (EC 2.3.1.12), encoded by g.210315.CDS.1882.
- dihydrolipoamide + Nicotinamide adenine dinucleotide → proton + lipoamide + Nicotinamide adenine dinucleotide - reduced in the cytosol. pyruvate dehydrogenase (dihydrolipoamide dehydrogenase) (EC 1.8.1.4), encoded by g.210315.CDS.1496.
- D-Glyceraldehyde + Water + Nicotinamide adenine dinucleotide → D-glycerate + 2 proton + Nicotinamide adenine dinucleotide - reduced in the cytosol. aldehyde dehydrogenase D glyceraldehyde NAD, encoded by g.210315.CDS.3708 or g.210315.CDS.3827.
- 6-Phospho-beta-D-glucosyl-(1,4)-D-glucose + Water → D-Glucose 6-phosphate + D-glucose in the cytosol. 6-phospho-beta-glucosidase (EC 3.2.1.86), encoded by ((g.210315.CDS.889)) or ((g.210315.CDS.889)).
- beta D-glucose ⇌ D-glucose in the cytosol. aldose 1-epimerase (glucose), reversible (EC 5.1.3.3), encoded by g.210315.CDS.1046.
- ATP + D-glucose → ADP + D-Glucose 6-phosphate + proton in the cytosol. Hexokinase (D-Glucose:ATP) (EC 2.7.1.1, 2.7.1.2), no gene assigned.
- D-Glycerate 2-phosphate ⇌ Water + Phosphoenolpyruvate in the cytosol. Enolase (EC 4.2.1.11), encoded by ((g.210315.CDS.2967)) or ((g.210315.CDS.2368)).
- ADP + proton + Phosphoenolpyruvate → ATP + Pyruvate in the cytosol. Pyruvate Kinase (EC 2.7.1.40), encoded by g.210315.CDS.3391 or g.210315.CDS.198.
- L-lactate + Nicotinamide adenine dinucleotide ⇌ proton + Nicotinamide adenine dinucleotide - reduced + Pyruvate in the cytosol. L-Lactate Dehydrogenase (EC 1.1.1.27), encoded by ((g.210315.CDS.693 or g.210315.CDS.2899)) or ((g.210315.CDS.693 or g.210315.CDS.2899)).
- ATP + Water + Pyruvate → AMP + 2 proton + Phosphoenolpyruvate + hydrogenphosphate in the cytosol. phosphoenolpyruvate synthase (EC 2.7.9.2), encoded by g.210315.CDS.897 or g.210315.CDS.2350.
- ATP + D-Fructose 1-phosphate → ADP + D-Fructose 1,6-bisphosphate + proton in the cytosol. fructose-1-phosphate kinase (EC 2.7.1.56), encoded by ((g.210315.CDS.3838)) or ((g.210315.CDS.1867)).
- ATP + D-Glucose 1-phosphate + proton → ADP alpha-D-glucoside(2-) + Diphosphate in the cytosol. glucose-1-phosphate adenylyltransferase (EC 2.7.7.27), encoded by g.210315.CDS.3341 or g.210315.CDS.3255 or g.210315.CDS.443.
- ATP + D-Tagatose 6-phosphate → ADP + proton + D-Tagatose 1,6-biphosphate in the cytosol. Phosphofructokinase (EC 2.7.1.11), encoded by ((g.210315.CDS.3838)) or ((g.210315.CDS.679)) or ((g.210315.CDS.1867)).